bsubtilis (hollowjellyfish0405/GEM-Analysis-gapseq-AlphaGEM-Zebrafish): dTDP-sibirosamine biosynthesis
Organism: an organism or community that the file does not name
3 reactions and 2 genes.

- Glucose-1-phosphate + TTP ⇌ PPi + dTDPglucose in the cytosol. dTTP:alpha-D-glucose-1-phosphate thymidylyltransferase (EC 2.7.7.24), encoded by sp_P39629_P39629. KEGG R02328; MetaNetX MNXR99846.
- dTDPglucose → H2O + dTDP-4-oxo-6-deoxy-D-glucose in the cytosol. dTDPglucose 4,6-hydro-lyase (EC 4.2.1.46), encoded by sp_P39630_P39630. KEGG R06513; MetaNetX MNXR104761.
- dTDP-4-oxo-6-deoxy-D-glucose ⇌ dTDP-4-oxo-L-rhamnose in the cytosol. dTDP-4-dehydro-6-deoxy-D-glucose 3,5-epimerase (EC 5.1.3.13), no gene assigned. KEGG R06514; MetaNetX MNXR104759.

Genes: sp_P39629_P39629, sp_P39630_P39630